One subsystem of bin62.mdl (vicru93/Community-scale-metabolic-modelling-in-AD), a genome-scale metabolic model of an organism or community that the file does not name: 64 reactions and 136 genes.
The model file names no subsystems; reactions are grouped by the subsystem or pathway that their identifiers have in BiGG, VMH, KEGG or MetaCyc, so a group may be only a fragment of its pathway.

1. Transport of dicarboxylates, extracellular, EC 2.A.56.-.-
   H+ [extracellular space] + Fumarate [extracellular space] <-> H+ [cytosol] + Fumarate [cytosol]
   Genes: bin62.fa_assembly.RAST.CDS.385 and bin62.fa_assembly.RAST.CDS.385_mRNA and bin62.fa_assembly.RAST.CDS.337_mRNA and bin62.fa_assembly.RAST.CDS.1762 and bin62.fa_assembly.RAST.CDS.337 and bin62.fa_assembly.RAST.CDS.1762_mRNA

2. L-methionine R-oxide transport via ABC system
   H2O [cytosol] + ATP [cytosol] + L-methionine R-oxide [extracellular space] -> ADP [cytosol] + Phosphate [cytosol] + H+ [cytosol] + L-methionine R-oxide [cytosol]
   Genes: bin62.fa_assembly.RAST.CDS.1110 and bin62.fa_assembly.RAST.CDS.1111_mRNA and bin62.fa_assembly.RAST.CDS.1110_mRNA and bin62.fa_assembly.RAST.CDS.1111

3. Lead (Pb+2) ABC transporter
   H2O [cytosol] + ATP [cytosol] + Pb [cytosol] -> ADP [cytosol] + Phosphate [cytosol] + H+ [cytosol] + Pb [extracellular space]
   Genes: bin62.fa_assembly.RAST.CDS.1071 and bin62.fa_assembly.RAST.CDS.1177 and bin62.fa_assembly.RAST.CDS.1759 and bin62.fa_assembly.RAST.CDS.1933

4. oligopeptide-transporting ATPase, EC 3.6.3.23
   H2O [cytosol] + ATP [cytosol] + L-alanylglycine [extracellular space] -> ADP [cytosol] + Phosphate [cytosol] + H+ [cytosol] + L-alanylglycine [cytosol]
   Genes: bin62.fa_assembly.RAST.CDS.2118_mRNA and bin62.fa_assembly.RAST.CDS.34 and bin62.fa_assembly.RAST.CDS.34_mRNA and bin62.fa_assembly.RAST.CDS.2118 and bin62.fa_assembly.RAST.CDS.1612_mRNA and bin62.fa_assembly.RAST.CDS.1291 and bin62.fa_assembly.RAST.CDS.1612 and bin62.fa_assembly.RAST.CDS.1291_mRNA

5. Dipeptide transport via ABC system (ala-thr), EC 3.A.1.5.-
   H2O [cytosol] + ATP [cytosol] + ala-L-Thr-L [extracellular space] -> ADP [cytosol] + Phosphate [cytosol] + H+ [cytosol] + ala-L-Thr-L [cytosol]
   Genes: bin62.fa_assembly.RAST.CDS.2118_mRNA and bin62.fa_assembly.RAST.CDS.34 and bin62.fa_assembly.RAST.CDS.34_mRNA and bin62.fa_assembly.RAST.CDS.2118 and bin62.fa_assembly.RAST.CDS.1612_mRNA and bin62.fa_assembly.RAST.CDS.1291 and bin62.fa_assembly.RAST.CDS.1612 and bin62.fa_assembly.RAST.CDS.1291_mRNA

6. phosphate ABC transporter permease protein
   PPi [cytosol] + H+ [cytosol] -> PPi [extracellular space] + H+ [extracellular space]
   Genes: bin62.fa_assembly.RAST.CDS.346 and bin62.fa_assembly.RAST.CDS.346_mRNA and bin62.fa_assembly.RAST.CDS.1616_mRNA and bin62.fa_assembly.RAST.CDS.1616

7. Dipeptide transport via ABC system (ala-glu), EC 3.A.1.5.-
   H2O [cytosol] + ATP [cytosol] + ala-L-glu-L [extracellular space] -> ADP [cytosol] + Phosphate [cytosol] + H+ [cytosol] + ala-L-glu-L [cytosol]
   Genes: bin62.fa_assembly.RAST.CDS.2118_mRNA and bin62.fa_assembly.RAST.CDS.34 and bin62.fa_assembly.RAST.CDS.34_mRNA and bin62.fa_assembly.RAST.CDS.2118 and bin62.fa_assembly.RAST.CDS.1612_mRNA and bin62.fa_assembly.RAST.CDS.1291 and bin62.fa_assembly.RAST.CDS.1612 and bin62.fa_assembly.RAST.CDS.1291_mRNA

8. salicin transport via PEP:Pyr PTS
   Phosphoenolpyruvate [cytosol] + Salicin [extracellular space] <-> Pyruvate [cytosol] + Salicin-6P [cytosol]
   Genes: bin62.fa_assembly.RAST.CDS.1468 and bin62.fa_assembly.RAST.CDS.1468_mRNA

9. D-glucosamine transport via PEP:Pyr PTS
   Phosphoenolpyruvate [cytosol] + GLUM [extracellular space] <-> Pyruvate [cytosol] + D-Glucosamine phosphate [cytosol]
   Genes: bin62.fa_assembly.RAST.CDS.1468 and bin62.fa_assembly.RAST.CDS.1468_mRNA

10. mannitol transport via PEP:Pyr PTS
   Phosphoenolpyruvate [cytosol] + D-Mannitol [extracellular space] <-> Pyruvate [cytosol] + D-mannitol-1-phosphate [cytosol]
   Genes: bin62.fa_assembly.RAST.CDS.1468 and bin62.fa_assembly.RAST.CDS.1468_mRNA

11. sucrose transport via PEP:Pyr PTS
   Phosphoenolpyruvate [cytosol] + Sucrose [extracellular space] <-> Pyruvate [cytosol] + 6-Phosphosucrose [cytosol]
   Genes: bin62.fa_assembly.RAST.CDS.1468 and bin62.fa_assembly.RAST.CDS.1468_mRNA

12. D-mannose transport via PEP:Pyr PTS
   Phosphoenolpyruvate [cytosol] + D-Mannose [extracellular space] <-> Pyruvate [cytosol] + D-mannose-6-phosphate [cytosol]
   Genes: bin62.fa_assembly.RAST.CDS.1468 and bin62.fa_assembly.RAST.CDS.1468_mRNA

13. trehalose transport via PEP:Pyr PTS
   Phosphoenolpyruvate [cytosol] + TRHL [extracellular space] <-> Pyruvate [cytosol] + Trehalose 6-phosphate [cytosol]
   Genes: bin62.fa_assembly.RAST.CDS.1468 and bin62.fa_assembly.RAST.CDS.1468_mRNA

14. calcium efflux  via ABC system, EC 3.6.3.-, 3.6.3.8
   H2O [cytosol] + ATP [cytosol] + Ca2+ [cytosol] -> ADP [cytosol] + Phosphate [cytosol] + Ca2+ [extracellular space] + H+ [cytosol]
   Genes: bin62.fa_assembly.RAST.CDS.1427_mRNA and bin62.fa_assembly.RAST.CDS.1427

15. Cadmium-translocating P-type ATPase, EC 3.6.3.3, 3.6.3.46
   H2O [cytosol] + ATP [cytosol] + Cd2+ [cytosol] -> ADP [cytosol] + Phosphate [cytosol] + H+ [cytosol] + Cd2+ [extracellular space]
   Genes: bin62.fa_assembly.RAST.CDS.1071 and bin62.fa_assembly.RAST.CDS.1177 and bin62.fa_assembly.RAST.CDS.1759 and bin62.fa_assembly.RAST.CDS.1933

16. Copper transport via ABC system
   H2O [cytosol] + ATP [cytosol] + Cu2+ [extracellular space] -> ADP [cytosol] + Phosphate [cytosol] + Cu2+ [cytosol] + H+ [cytosol]
   Genes: bin62.fa_assembly.RAST.CDS.1071 and bin62.fa_assembly.RAST.CDS.1177 and bin62.fa_assembly.RAST.CDS.1759 and bin62.fa_assembly.RAST.CDS.1933

17. nonpolar-amino-acid-transporting ATPase, EC 3.6.3.22
   H2O [cytosol] + ATP [cytosol] + L-Leucine [extracellular space] -> ADP [cytosol] + Phosphate [cytosol] + H+ [cytosol] + L-Leucine [cytosol]
   Genes: bin62.fa_assembly.RAST.CDS.1919 and bin62.fa_assembly.RAST.CDS.1921_mRNA and bin62.fa_assembly.RAST.CDS.437 and bin62.fa_assembly.RAST.CDS.210 and bin62.fa_assembly.RAST.CDS.1820 and bin62.fa_assembly.RAST.CDS.213 and bin62.fa_assembly.RAST.CDS.331 and bin62.fa_assembly.RAST.CDS.210_mRNA and bin62.fa_assembly.RAST.CDS.329_mRNA and bin62.fa_assembly.RAST.CDS.727 and bin62.fa_assembly.RAST.CDS.213_mRNA and bin62.fa_assembly.RAST.CDS.212_mRNA and bin62.fa_assembly.RAST.CDS.332 and bin62.fa_assembly.RAST.CDS.329 and bin62.fa_assembly.RAST.CDS.1819_mRNA and bin62.fa_assembly.RAST.CDS.1921 and bin62.fa_assembly.RAST.CDS.332_mRNA and bin62.fa_assembly.RAST.CDS.209 and bin62.fa_assembly.RAST.CDS.438 and bin62.fa_assembly.RAST.CDS.1919_mRNA and bin62.fa_assembly.RAST.CDS.726 and bin62.fa_assembly.RAST.CDS.1818 and bin62.fa_assembly.RAST.CDS.330 and bin62.fa_assembly.RAST.CDS.438_mRNA and bin62.fa_assembly.RAST.CDS.328_mRNA and bin62.fa_assembly.RAST.CDS.211 and bin62.fa_assembly.RAST.CDS.1818_mRNA and bin62.fa_assembly.RAST.CDS.437_mRNA and bin62.fa_assembly.RAST.CDS.211_mRNA and bin62.fa_assembly.RAST.CDS.726_mRNA and bin62.fa_assembly.RAST.CDS.209_mRNA and bin62.fa_assembly.RAST.CDS.328 and bin62.fa_assembly.RAST.CDS.1920 and bin62.fa_assembly.RAST.CDS.1920_mRNA and bin62.fa_assembly.RAST.CDS.1820_mRNA and bin62.fa_assembly.RAST.CDS.1819 and bin62.fa_assembly.RAST.CDS.331_mRNA and bin62.fa_assembly.RAST.CDS.212 and bin62.fa_assembly.RAST.CDS.330_mRNA and bin62.fa_assembly.RAST.CDS.727_mRNA

18. chromate transport out via proton antiport, EC 2.A.51.-.-
   H+ [extracellular space] + chromate [cytosol] <-> H+ [cytosol] + chromate [extracellular space]
   Genes: bin62.fa_assembly.RAST.CDS.558 and bin62.fa_assembly.RAST.CDS.559 and bin62.fa_assembly.RAST.CDS.559_mRNA and bin62.fa_assembly.RAST.CDS.558_mRNA

19. oligopeptide-transporting ATPase, EC 3.6.3.23
   H2O [cytosol] + ATP [cytosol] + Cys-Gly [extracellular space] -> ADP [cytosol] + Phosphate [cytosol] + H+ [cytosol] + Cys-Gly [cytosol]
   Genes: bin62.fa_assembly.RAST.CDS.36 and bin62.fa_assembly.RAST.CDS.1293 and bin62.fa_assembly.RAST.CDS.34 and bin62.fa_assembly.RAST.CDS.34_mRNA and bin62.fa_assembly.RAST.CDS.399 and bin62.fa_assembly.RAST.CDS.1294 and bin62.fa_assembly.RAST.CDS.2118_mRNA and bin62.fa_assembly.RAST.CDS.2078_mRNA and bin62.fa_assembly.RAST.CDS.462 and bin62.fa_assembly.RAST.CDS.2118 and bin62.fa_assembly.RAST.CDS.277 and bin62.fa_assembly.RAST.CDS.2078 and bin62.fa_assembly.RAST.CDS.462_mRNA and bin62.fa_assembly.RAST.CDS.35 and bin62.fa_assembly.RAST.CDS.278 and bin62.fa_assembly.RAST.CDS.1294_mRNA and bin62.fa_assembly.RAST.CDS.1612_mRNA and bin62.fa_assembly.RAST.CDS.1612 and bin62.fa_assembly.RAST.CDS.1293_mRNA and bin62.fa_assembly.RAST.CDS.1291 and bin62.fa_assembly.RAST.CDS.1291_mRNA

20. transport of (r)-3-hydroxybutanoate [extraorganism-cytosol](passive)
   (R)-3-Hydroxybutanoate [extracellular space] <-> (R)-3-Hydroxybutanoate [cytosol]
   Genes: bin62.fa_assembly.RAST.CDS.46_mRNA and bin62.fa_assembly.RAST.CDS.46

21. hexanesulfonate transport via ABC system
   H2O [cytosol] + ATP [cytosol] + hexanesulfonate [extracellular space] -> ADP [cytosol] + Phosphate [cytosol] + H+ [cytosol] + hexanesulfonate [cytosol]
   Genes: bin62.fa_assembly.RAST.CDS.1237 and bin62.fa_assembly.RAST.CDS.1237_mRNA and bin62.fa_assembly.RAST.CDS.2043

22. oligopeptide-transporting ATPase, EC 3.6.3.23
   H2O [cytosol] + ATP [cytosol] + Gly-Met [extracellular space] -> ADP [cytosol] + Phosphate [cytosol] + H+ [cytosol] + Gly-Met [cytosol]
   Genes: bin62.fa_assembly.RAST.CDS.2118_mRNA and bin62.fa_assembly.RAST.CDS.34 and bin62.fa_assembly.RAST.CDS.34_mRNA and bin62.fa_assembly.RAST.CDS.2118 and bin62.fa_assembly.RAST.CDS.1612_mRNA and bin62.fa_assembly.RAST.CDS.1291 and bin62.fa_assembly.RAST.CDS.1612 and bin62.fa_assembly.RAST.CDS.1291_mRNA

23. oligopeptide-transporting ATPase, EC 3.6.3.23
   H2O [cytosol] + ATP [cytosol] + ala-L-asp-L [extracellular space] -> ADP [cytosol] + Phosphate [cytosol] + H+ [cytosol] + ala-L-asp-L [cytosol]
   Genes: bin62.fa_assembly.RAST.CDS.2118_mRNA and bin62.fa_assembly.RAST.CDS.34 and bin62.fa_assembly.RAST.CDS.34_mRNA and bin62.fa_assembly.RAST.CDS.2118 and bin62.fa_assembly.RAST.CDS.1612_mRNA and bin62.fa_assembly.RAST.CDS.1291 and bin62.fa_assembly.RAST.CDS.1612 and bin62.fa_assembly.RAST.CDS.1291_mRNA

24. Gly-Phe ABC transporters, EC 3.A.1.5.-
   H2O [cytosol] + ATP [cytosol] + Gly-Phe [extracellular space] -> ADP [cytosol] + Phosphate [cytosol] + H+ [cytosol] + Gly-Phe [cytosol]
   Genes: bin62.fa_assembly.RAST.CDS.2118_mRNA and bin62.fa_assembly.RAST.CDS.34 and bin62.fa_assembly.RAST.CDS.34_mRNA and bin62.fa_assembly.RAST.CDS.2118 and bin62.fa_assembly.RAST.CDS.1612_mRNA and bin62.fa_assembly.RAST.CDS.1291 and bin62.fa_assembly.RAST.CDS.1612 and bin62.fa_assembly.RAST.CDS.1291_mRNA

25. spermidine transport via ABC system, EC 3.6.3.31
   H2O [cytosol] + ATP [cytosol] + Spermidine [extracellular space] -> ADP [cytosol] + Phosphate [cytosol] + H+ [cytosol] + Spermidine [cytosol]
   Genes: bin62.fa_assembly.RAST.CDS.1307_mRNA and bin62.fa_assembly.RAST.CDS.1309_mRNA and bin62.fa_assembly.RAST.CDS.1308_mRNA and bin62.fa_assembly.RAST.CDS.1306_mRNA and bin62.fa_assembly.RAST.CDS.1308 and bin62.fa_assembly.RAST.CDS.1307 and bin62.fa_assembly.RAST.CDS.1306 and bin62.fa_assembly.RAST.CDS.1309

26. Aspartate-H+ symport
   L-Aspartate [extracellular space] + H+ [extracellular space] <-> L-Aspartate [cytosol] + H+ [cytosol]
   Genes: bin62.fa_assembly.RAST.CDS.359

27. Gly-Cys ABC transporters, EC 3.A.1.5.-
   H2O [cytosol] + ATP [cytosol] + Gly-Cys [extracellular space] -> ADP [cytosol] + Phosphate [cytosol] + H+ [cytosol] + Gly-Cys [cytosol]
   Genes: bin62.fa_assembly.RAST.CDS.2118_mRNA and bin62.fa_assembly.RAST.CDS.398 and bin62.fa_assembly.RAST.CDS.37 and bin62.fa_assembly.RAST.CDS.397 and bin62.fa_assembly.RAST.CDS.34 and bin62.fa_assembly.RAST.CDS.34_mRNA and bin62.fa_assembly.RAST.CDS.38 and bin62.fa_assembly.RAST.CDS.1815 and bin62.fa_assembly.RAST.CDS.276 and bin62.fa_assembly.RAST.CDS.1814 and bin62.fa_assembly.RAST.CDS.2118 and bin62.fa_assembly.RAST.CDS.275 and bin62.fa_assembly.RAST.CDS.1612_mRNA and bin62.fa_assembly.RAST.CDS.1291 and bin62.fa_assembly.RAST.CDS.463 and bin62.fa_assembly.RAST.CDS.1612 and bin62.fa_assembly.RAST.CDS.1291_mRNA

28. oligopeptide-transporting ATPase, EC 3.6.3.23
   H2O [cytosol] + ATP [cytosol] + Gly-Gln [extracellular space] -> ADP [cytosol] + Phosphate [cytosol] + H+ [cytosol] + Gly-Gln [cytosol]
   Genes: bin62.fa_assembly.RAST.CDS.2118_mRNA and bin62.fa_assembly.RAST.CDS.34 and bin62.fa_assembly.RAST.CDS.34_mRNA and bin62.fa_assembly.RAST.CDS.2118 and bin62.fa_assembly.RAST.CDS.1612_mRNA and bin62.fa_assembly.RAST.CDS.1291 and bin62.fa_assembly.RAST.CDS.1612 and bin62.fa_assembly.RAST.CDS.1291_mRNA

29. riboflavin transport in via proton symport
   H+ [extracellular space] + Riboflavin [extracellular space] <-> H+ [cytosol] + Riboflavin [cytosol]
   Genes: bin62.fa_assembly.RAST.CDS.1710_mRNA and bin62.fa_assembly.RAST.CDS.1710 and bin62.fa_assembly.RAST.CDS.1502_mRNA and bin62.fa_assembly.RAST.CDS.1502

30. Maltose-ABC transport, EC 3.6.3.19, 3.6.3.18
   H2O [cytosol] + ATP [cytosol] + Maltose [extracellular space] -> ADP [cytosol] + Phosphate [cytosol] + H+ [cytosol] + Maltose [cytosol]
   Genes: bin62.fa_assembly.RAST.CDS.1723 and bin62.fa_assembly.RAST.CDS.1723_mRNA and bin62.fa_assembly.RAST.CDS.1721 and bin62.fa_assembly.RAST.CDS.1721_mRNA

31. formate transport in via proton symport
   Formate [extracellular space] + H+ [extracellular space] <-> Formate [cytosol] + H+ [cytosol]
   Genes: bin62.fa_assembly.RAST.CDS.1052 and bin62.fa_assembly.RAST.CDS.1052_mRNA

32. Gly-Try ABC transporters, EC 3.A.1.5.-
   H2O [cytosol] + ATP [cytosol] + Gly-Tyr [extracellular space] -> ADP [cytosol] + Phosphate [cytosol] + H+ [cytosol] + Gly-Tyr [cytosol]
   Genes: bin62.fa_assembly.RAST.CDS.2118_mRNA and bin62.fa_assembly.RAST.CDS.34 and bin62.fa_assembly.RAST.CDS.34_mRNA and bin62.fa_assembly.RAST.CDS.2118 and bin62.fa_assembly.RAST.CDS.1612_mRNA and bin62.fa_assembly.RAST.CDS.1291 and bin62.fa_assembly.RAST.CDS.1612 and bin62.fa_assembly.RAST.CDS.1291_mRNA

33. L-methionine S-oxide transport via ABC system
   H2O [cytosol] + ATP [cytosol] + L-Methionine S-oxide [extracellular space] -> ADP [cytosol] + Phosphate [cytosol] + H+ [cytosol] + L-Methionine S-oxide [cytosol]
   Genes: bin62.fa_assembly.RAST.CDS.1110 and bin62.fa_assembly.RAST.CDS.1111_mRNA and bin62.fa_assembly.RAST.CDS.1110_mRNA and bin62.fa_assembly.RAST.CDS.1111

34. oligopeptide-transporting ATPase, EC 3.6.3.23
   H2O [cytosol] + ATP [cytosol] + Ala-Leu [extracellular space] -> ADP [cytosol] + Phosphate [cytosol] + H+ [cytosol] + Ala-Leu [cytosol]
   Genes: bin62.fa_assembly.RAST.CDS.2118_mRNA and bin62.fa_assembly.RAST.CDS.34 and bin62.fa_assembly.RAST.CDS.34_mRNA and bin62.fa_assembly.RAST.CDS.2118 and bin62.fa_assembly.RAST.CDS.1612_mRNA and bin62.fa_assembly.RAST.CDS.1291 and bin62.fa_assembly.RAST.CDS.1612 and bin62.fa_assembly.RAST.CDS.1291_mRNA

35. cysteate transport via ABC system
   H2O [cytosol] + ATP [cytosol] + L-Cysteate [extracellular space] -> ADP [cytosol] + Phosphate [cytosol] + H+ [cytosol] + L-Cysteate [cytosol]
   Genes: bin62.fa_assembly.RAST.CDS.1237 and bin62.fa_assembly.RAST.CDS.1237_mRNA and bin62.fa_assembly.RAST.CDS.2043

36. oligopeptide-transporting ATPase, EC 3.6.3.23
   H2O [cytosol] + ATP [cytosol] + gly-asp-L [extracellular space] -> ADP [cytosol] + Phosphate [cytosol] + H+ [cytosol] + gly-asp-L [cytosol]
   Genes: bin62.fa_assembly.RAST.CDS.2118_mRNA and bin62.fa_assembly.RAST.CDS.34 and bin62.fa_assembly.RAST.CDS.34_mRNA and bin62.fa_assembly.RAST.CDS.2118 and bin62.fa_assembly.RAST.CDS.1612_mRNA and bin62.fa_assembly.RAST.CDS.1291 and bin62.fa_assembly.RAST.CDS.1612 and bin62.fa_assembly.RAST.CDS.1291_mRNA

37. D-glucose transport via PEP:Pyr PTS
   D-Glucose [extracellular space] + Phosphoenolpyruvate [cytosol] -> Pyruvate [cytosol] + D-glucose-6-phosphate [cytosol]
   Genes: bin62.fa_assembly.RAST.CDS.1468 and bin62.fa_assembly.RAST.CDS.1468_mRNA

38. phosphate transport in/out via three Na+ symporter, EC 2.A.58.-.-
   Phosphate [extracellular space] + 3 Na+ [extracellular space] -> Phosphate [cytosol] + 3 Na+ [cytosol]
   Genes: bin62.fa_assembly.RAST.CDS.1926 and bin62.fa_assembly.RAST.CDS.1763 and bin62.fa_assembly.RAST.CDS.1926_mRNA and bin62.fa_assembly.RAST.CDS.1763_mRNA

39. MOPS transport via ABC system
   H2O [cytosol] + ATP [cytosol] + MOPS [extracellular space] -> ADP [cytosol] + Phosphate [cytosol] + H+ [cytosol] + MOPS [cytosol]
   Genes: bin62.fa_assembly.RAST.CDS.1237 and bin62.fa_assembly.RAST.CDS.1237_mRNA and bin62.fa_assembly.RAST.CDS.2043

40. Dipeptide transport via ABC system (gly-pro-L), EC 3.A.1.5.-
   H2O [cytosol] + ATP [cytosol] + gly-pro-L [extracellular space] -> ADP [cytosol] + Phosphate [cytosol] + H+ [cytosol] + gly-pro-L [cytosol]
   Genes: bin62.fa_assembly.RAST.CDS.2118_mRNA and bin62.fa_assembly.RAST.CDS.34 and bin62.fa_assembly.RAST.CDS.34_mRNA and bin62.fa_assembly.RAST.CDS.2118 and bin62.fa_assembly.RAST.CDS.1612_mRNA and bin62.fa_assembly.RAST.CDS.1291 and bin62.fa_assembly.RAST.CDS.1612 and bin62.fa_assembly.RAST.CDS.1291_mRNA

41. Gly-Leu ABC transporters, EC 3.A.1.5.-
   H2O [cytosol] + ATP [cytosol] + Gly-Leu [extracellular space] -> ADP [cytosol] + Phosphate [cytosol] + H+ [cytosol] + Gly-Leu [cytosol]
   Genes: bin62.fa_assembly.RAST.CDS.2118_mRNA and bin62.fa_assembly.RAST.CDS.34 and bin62.fa_assembly.RAST.CDS.34_mRNA and bin62.fa_assembly.RAST.CDS.2118 and bin62.fa_assembly.RAST.CDS.1612_mRNA and bin62.fa_assembly.RAST.CDS.1291 and bin62.fa_assembly.RAST.CDS.1612 and bin62.fa_assembly.RAST.CDS.1291_mRNA

42. nonpolar-amino-acid-transporting ATPase, EC 3.6.3.22
   H2O [cytosol] + ATP [cytosol] + L-Isoleucine [extracellular space] -> ADP [cytosol] + Phosphate [cytosol] + H+ [cytosol] + L-Isoleucine [cytosol]
   Genes: bin62.fa_assembly.RAST.CDS.1919 and bin62.fa_assembly.RAST.CDS.1921_mRNA and bin62.fa_assembly.RAST.CDS.437 and bin62.fa_assembly.RAST.CDS.210 and bin62.fa_assembly.RAST.CDS.1820 and bin62.fa_assembly.RAST.CDS.213 and bin62.fa_assembly.RAST.CDS.210_mRNA and bin62.fa_assembly.RAST.CDS.331 and bin62.fa_assembly.RAST.CDS.329_mRNA and bin62.fa_assembly.RAST.CDS.727 and bin62.fa_assembly.RAST.CDS.213_mRNA and bin62.fa_assembly.RAST.CDS.212_mRNA and bin62.fa_assembly.RAST.CDS.332 and bin62.fa_assembly.RAST.CDS.329 and bin62.fa_assembly.RAST.CDS.1819_mRNA and bin62.fa_assembly.RAST.CDS.1921 and bin62.fa_assembly.RAST.CDS.332_mRNA and bin62.fa_assembly.RAST.CDS.209 and bin62.fa_assembly.RAST.CDS.1919_mRNA and bin62.fa_assembly.RAST.CDS.726 and bin62.fa_assembly.RAST.CDS.1818 and bin62.fa_assembly.RAST.CDS.330 and bin62.fa_assembly.RAST.CDS.328_mRNA and bin62.fa_assembly.RAST.CDS.211 and bin62.fa_assembly.RAST.CDS.1818_mRNA and bin62.fa_assembly.RAST.CDS.437_mRNA and bin62.fa_assembly.RAST.CDS.211_mRNA and bin62.fa_assembly.RAST.CDS.726_mRNA and bin62.fa_assembly.RAST.CDS.209_mRNA and bin62.fa_assembly.RAST.CDS.328 and bin62.fa_assembly.RAST.CDS.1920 and bin62.fa_assembly.RAST.CDS.1920_mRNA and bin62.fa_assembly.RAST.CDS.1820_mRNA and bin62.fa_assembly.RAST.CDS.1819 and bin62.fa_assembly.RAST.CDS.331_mRNA and bin62.fa_assembly.RAST.CDS.212 and bin62.fa_assembly.RAST.CDS.330_mRNA and bin62.fa_assembly.RAST.CDS.727_mRNA

43. Biotin ABC transporter
   H2O [cytosol] + ATP [cytosol] + BIOT [extracellular space] -> ADP [cytosol] + Phosphate [cytosol] + H+ [cytosol] + BIOT [cytosol]
   Genes: bin62.fa_assembly.RAST.CDS.40_mRNA and bin62.fa_assembly.RAST.CDS.40

44. Dipeptide transport via ABC system (gly-glu)
   H2O [cytosol] + ATP [cytosol] + gly-glu-L [extracellular space] -> ADP [cytosol] + Phosphate [cytosol] + H+ [cytosol] + gly-glu-L [cytosol]
   Genes: bin62.fa_assembly.RAST.CDS.2118_mRNA and bin62.fa_assembly.RAST.CDS.34 and bin62.fa_assembly.RAST.CDS.34_mRNA and bin62.fa_assembly.RAST.CDS.2118 and bin62.fa_assembly.RAST.CDS.1612_mRNA and bin62.fa_assembly.RAST.CDS.1291 and bin62.fa_assembly.RAST.CDS.1612 and bin62.fa_assembly.RAST.CDS.1291_mRNA

45. oligopeptide-transporting ATPase, EC 3.6.3.23
   H2O [cytosol] + ATP [cytosol] + Ala-Gln [extracellular space] -> ADP [cytosol] + Phosphate [cytosol] + H+ [cytosol] + Ala-Gln [cytosol]
   Genes: bin62.fa_assembly.RAST.CDS.2118_mRNA and bin62.fa_assembly.RAST.CDS.34 and bin62.fa_assembly.RAST.CDS.34_mRNA and bin62.fa_assembly.RAST.CDS.2118 and bin62.fa_assembly.RAST.CDS.1612_mRNA and bin62.fa_assembly.RAST.CDS.1291 and bin62.fa_assembly.RAST.CDS.1612 and bin62.fa_assembly.RAST.CDS.1291_mRNA

46. Dipeptide transport via ABC system (met-ala), EC 3.A.1.5.-
   H2O [cytosol] + ATP [cytosol] + met-L-ala-L [extracellular space] -> ADP [cytosol] + Phosphate [cytosol] + H+ [cytosol] + met-L-ala-L [cytosol]
   Genes: bin62.fa_assembly.RAST.CDS.2118_mRNA and bin62.fa_assembly.RAST.CDS.34 and bin62.fa_assembly.RAST.CDS.34_mRNA and bin62.fa_assembly.RAST.CDS.2118 and bin62.fa_assembly.RAST.CDS.1612_mRNA and bin62.fa_assembly.RAST.CDS.1291 and bin62.fa_assembly.RAST.CDS.1612 and bin62.fa_assembly.RAST.CDS.1291_mRNA

47. Dipeptide transport via ABC system (gly-asn), EC 3.A.1.5.-
   H2O [cytosol] + ATP [cytosol] + gly-asn-L [extracellular space] -> ADP [cytosol] + Phosphate [cytosol] + H+ [cytosol] + gly-asn-L [cytosol]
   Genes: bin62.fa_assembly.RAST.CDS.2118_mRNA and bin62.fa_assembly.RAST.CDS.34 and bin62.fa_assembly.RAST.CDS.34_mRNA and bin62.fa_assembly.RAST.CDS.2118 and bin62.fa_assembly.RAST.CDS.1612_mRNA and bin62.fa_assembly.RAST.CDS.1291 and bin62.fa_assembly.RAST.CDS.1612 and bin62.fa_assembly.RAST.CDS.1291_mRNA

48. oligopeptide-transporting ATPase, EC 3.6.3.23
   H2O [cytosol] + ATP [cytosol] + Ala-His [extracellular space] -> ADP [cytosol] + Phosphate [cytosol] + H+ [cytosol] + Ala-His [cytosol]
   Genes: bin62.fa_assembly.RAST.CDS.2118_mRNA and bin62.fa_assembly.RAST.CDS.34 and bin62.fa_assembly.RAST.CDS.34_mRNA and bin62.fa_assembly.RAST.CDS.2118 and bin62.fa_assembly.RAST.CDS.1612_mRNA and bin62.fa_assembly.RAST.CDS.1291 and bin62.fa_assembly.RAST.CDS.1612 and bin62.fa_assembly.RAST.CDS.1291_mRNA

49. thiamine transport via ABC system, EC 7.6.2.p
   H2O [cytosol] + ATP [cytosol] + Thiamin [extracellular space] -> ADP [cytosol] + Phosphate [cytosol] + H+ [cytosol] + Thiamin [cytosol]
   Genes: bin62.fa_assembly.RAST.CDS.1801_mRNA and bin62.fa_assembly.RAST.CDS.1803_mRNA and bin62.fa_assembly.RAST.CDS.1801 and bin62.fa_assembly.RAST.CDS.1802_mRNA and bin62.fa_assembly.RAST.CDS.1803 and bin62.fa_assembly.RAST.CDS.1802

50. Zn2+:proton symport
   Zn2+ [extracellular space] + H+ [extracellular space] -> Zn2+ [cytosol] + H+ [cytosol]
   Genes: bin62.fa_assembly.RAST.CDS.954 and bin62.fa_assembly.RAST.CDS.1787_mRNA and bin62.fa_assembly.RAST.CDS.954_mRNA and bin62.fa_assembly.RAST.CDS.1787

51. Methanethiol Transport
   MTTL [extracellular space] <-> MTTL [cytosol]

52. Tetrathionate transport in via proton symport
   H+ [extracellular space] + Tetrathionate [extracellular space] <-> H+ [cytosol] + Tetrathionate [cytosol]

53. ATP phosphohydrolase (ferric-ion-transporting), EC 3.6.3.30
   H2O [cytosol] + ATP [cytosol] + fe3 [extracellular space] -> ADP [cytosol] + Phosphate [cytosol] + H+ [cytosol] + fe3 [cytosol]

54. D-lactate transport via proton symport (periplasm)
   H+ [extracellular space] + D-Lactate [extracellular space] <-> H+ [cytosol] + D-Lactate [cytosol]

55. 4-Hydroxybenzoate transport via proton symport
   H+ [extracellular space] + 4-Hydroxybenzoate [extracellular space] -> 4-Hydroxybenzoate [cytosol] + H+ [cytosol]

56. AMP transport in/out via proton symport
   AMP [extracellular space] + H+ [extracellular space] -> AMP [cytosol] + H+ [cytosol]

57. CoA transporter
   CoA [extracellular space] -> CoA [cytosol]

58. citrate transport in via Co complex
   H+ [extracellular space] + Citrate [extracellular space] + Co2+ [extracellular space] -> H+ [cytosol] + Citrate [cytosol] + Co2+ [cytosol]

59. chorismate transport in/out via proton symport
   H+ [extracellular space] + Chorismate [extracellular space] -> H+ [cytosol] + Chorismate [cytosol]

60. manganese transport in via proton symport, EC 2.A.55.-.-
   Mn2+ [extracellular space] + H+ [extracellular space] -> Mn2+ [cytosol] + H+ [cytosol]

61. NADH dehydrogenase (ubiquinone-8 & 4 protons), EC 1.6.5.3
   NAD [cytosol] + 4 H+ [extracellular space] + Ubiquinol-8 [cytosol] -> NADH [cytosol] + 5 H+ [cytosol] + Ubiquinone-8 [cytosol]

62. Citrate-Mg2+:H+ symporter
   H+ [extracellular space] + Citrate [extracellular space] + Mg [extracellular space] -> H+ [cytosol] + Citrate [cytosol] + Mg [cytosol]

63. folate transport via proton simport
   H+ [extracellular space] + Folate [extracellular space] -> H+ [cytosol] + Folate [cytosol]

64. GMP transport via proton symport
   H+ [extracellular space] + GMP [extracellular space] -> H+ [cytosol] + GMP [cytosol]

Subsystem: Transport